P2_B6 (Mvgnu/glyclact): Glyoxylate and dicarboxylate metabolism
Organism: an organism or community that the file does not name
6 reactions and 6 genes.
The model file names no subsystems; reactions are grouped by the subsystem or pathway that their identifiers have in BiGG, VMH, KEGG or MetaCyc, so a group may be only a fragment of its pathway.

1. 2-dehydro-3-deoxy-phosphogluconate aldolase, EC 4.1.3.16, 4.1.3.42
   4 Hydroxy 2 oxoglutarate <=> Glyoxylate + Pyruvate  (cytosol)
   Genes: PPNIJLAK_01044
   Rhea 18169, 18170; KEGG R00470; MetaNetX MNXR97219

2. Glyoxylate oxidase
   Glyoxylate + H2O + NAD+ => 2 H+ + NADH + Oxalate  (cytosol)
   Genes: PPNIJLAK_00117
   MetaNetX MNXR100304

3. Glycolate oxidase, EC 1.1.3.15
   Glycolate + O2 => Glyoxylate + Hydrogen peroxide  (cytosol)
   Genes: PPNIJLAK_03458
   Rhea 25311, 25312; KEGG R00475; MetaNetX MNXR100338

4. Glycine oxidase, EC 1.4.3.19, 1.4.3.3
   Glycine + H2O + O2 => Glyoxylate + Hydrogen peroxide + Ammonium  (cytosol)
   Genes: PPNIJLAK_03174
   Rhea 11532, 11533; KEGG R00366; MetaNetX MNXR100352

5. (3R)-3-Hydroxybutanoyl-CoA hydro-lyase, EC 4.2.1.55
   (R)-3-Hydroxybutyryl-CoA <=> Crotonoyl-CoA + H2O  (cytosol)
   Genes: PPNIJLAK_02009
   MetaNetX MNXR94890

6. Tartronate semialdehyde reductase (NADP)
   2-Hydroxy-3-oxopropanoate + H+ + NADPH => (R)-Glycerate + NADP+  (cytosol)
   Genes: PPNIJLAK_02919